One subsystem of SGB_010 (petemeng/metagenomics-best-practices), a genome-scale metabolic model of an organism or community that the file does not name: 7 reactions and 3 genes.

1. L-Aspartate:2-oxoglutarate aminotransferase, EC 2.6.1.1
   2-Oxoglutarate + L-Aspartate ⇌ L-Glutamate + Oxaloacetate  (cytosol)
   Genes: SGB_010__k141_30050_31 or SGB_010__k141_4887_92 or SGB_010__k141_57727_62
   KEGG R00355; MetaNetX MNXR96079

2. L-Phenylalanine:2-oxoglutarate aminotransferase, EC 2.6.1.1
   2-Oxoglutarate + L-Phenylalanine ⇌ L-Glutamate + Phenylpyruvate  (cytosol)
   Genes: SGB_010__k141_30050_31 or SGB_010__k141_4887_92 or SGB_010__k141_57727_62
   MetaNetX MNXR102631

3. L-Tyrosine:2-oxoglutarate aminotransferase, EC 2.6.1.1
   2-Oxoglutarate + L-Tyrosine ⇌ L-Glutamate + p-hydroxyphenylpyruvate  (cytosol)
   Genes: SGB_010__k141_30050_31 or SGB_010__k141_4887_92 or SGB_010__k141_57727_62
   KEGG R00734; MetaNetX MNXR105000

4. L-Cysteine:2-oxoglutarate aminotransferase, EC 2.6.1.1
   2-Oxoglutarate + L-Cysteine ⇌ L-Glutamate + Mercaptopyruvate  (cytosol)
   Genes: SGB_010__k141_30050_31 or SGB_010__k141_4887_92 or SGB_010__k141_57727_62
   KEGG R00895, R00896; MetaNetX MNXR96990

5. L-Cysteate:2-oxoglutarate aminotransferase, EC 2.6.1.1
   2-Oxoglutarate + L-Cysteate ⇌ L-Glutamate + 3-Sulfopyruvate  (cytosol)
   Genes: SGB_010__k141_30050_31 or SGB_010__k141_4887_92 or SGB_010__k141_57727_62
   KEGG R02433; MetaNetX MNXR95161

6. 3-Sulfino-L-alanine:2-oxoglutarate aminotransferase, EC 2.6.1.1
   2-Oxoglutarate + 3-Sulfinoalanine ⇌ L-Glutamate + 3-Sulfinopyruvate  (cytosol)
   Genes: SGB_010__k141_30050_31 or SGB_010__k141_4887_92 or SGB_010__k141_57727_62
   KEGG R02619; MetaNetX MNXR107620

7. L-erythro-4-Hydroxyglutamate:2-oxoglutarate aminotransferase, EC 2.6.1.1
   2-Oxoglutarate + (2S,4R)-2-amino-4-hydroxypentanedioate ⇌ L-Glutamate + (2R)-2-hydroxy-4-oxopentanedioate  (cytosol)
   Genes: SGB_010__k141_30050_31 or SGB_010__k141_4887_92 or SGB_010__k141_57727_62

Genes: SGB_010__k141_30050_31, SGB_010__k141_4887_92, SGB_010__k141_57727_62

Subsystem: L-aspartate degradation I